One subsystem of SRR9205563.asm1 (Gibbons-Lab/2021_microbiome_course_data), a genome-scale metabolic model of an organism or community that the file does not name: 4 reactions and 4 genes.
The model file names no subsystems; reactions are grouped by the subsystem or pathway that their identifiers have in BiGG, VMH, KEGG or MetaCyc, so a group may be only a fragment of its pathway.

reaction | equation | compartment | EC | gene rule | PMID
Cadmium  Cd2  transport out via proton antiport  cytosolexternal | Cadmium [cytosol] + H+ [periplasm] → Cadmium [extracellular space] + H+ [cytosol] | several | - | k141_102_13 and k141_72_129 and k141_87_16 | -
Cadmium  Cd2  transport out via proton antiport  periplasmexternal | Cadmium [periplasm] + H+ [periplasm] → Cadmium [extracellular space] + H+ [cytosol] | several | - | k141_102_13 and k141_72_129 and k141_87_16 | -
Zinc  Zn2  transport out via proton antiport  cytosolexternal | H+ [periplasm] + Zinc [cytosol] → H+ [cytosol] + Zinc [extracellular space] | several | - | (k141_102_13 and k141_72_129 and k141_87_16) or (k141_72_129 and k141_72_130 and k141_87_16) | -
Zinc  Zn2  transport out via proton antiport  periplasmexternal | H+ [periplasm] + Zinc [periplasm] → H+ [cytosol] + Zinc [extracellular space] | several | - | (k141_102_13 and k141_72_129 and k141_87_16) or (k141_72_129 and k141_72_130 and k141_87_16) | -

Genes: k141_102_13, k141_72_129, k141_87_16, k141_72_130

Subsystem: Heavy Metal Tolerance